One subsystem of iLB1025_tmp (combogenomics/SyntheticMicrobialLoop), a genome-scale metabolic model of an organism or community that the file does not name: 4 reactions and 2 genes.
The model file names no subsystems; reactions are grouped by the subsystem or pathway that their identifiers have in BiGG, VMH, KEGG or MetaCyc, so a group may be only a fragment of its pathway.

1. Phosphoenolpyruvate: Pi antiporter, vacuole(peroxisome)
   Phosphoenolpyruvate [cytoplasm] + Phosphate [peroxisome] ⇌ Phosphoenolpyruvate [peroxisome] + Phosphate [cytoplasm]
   Genes: 307236

2. O-succinylbenzoate transport from plastid to peroxisome
   O-Succinylbenzoate [chloroplast] ⇌ O-Succinylbenzoate [peroxisome]

3. Acetyl-CoA/AMP antiporter: cytosol to peroxisome
   Acetyl-CoA [cytoplasm] + AMP [peroxisome] → Acetyl-CoA [peroxisome] + AMP [cytoplasm]
   Genes: 303517

4. FAD/AMP antiporter: cytosol to peroxisome
   AMP [peroxisome] + FAD, oxidized [cytoplasm] → AMP [cytoplasm] + FAD, oxidized [peroxisome]
   Genes: 303517

Genes: 307236, 303517

Subsystem: Transport, peroxisome